filtered-Reactions.tbl (DriesClose/Validation-PaRMMoSaHN): stearate biosynthesis II (bacteria and plants)
Organism: an organism or community that the file does not name
32 reactions and 4 genes.

1. Butyryl-[acyl-carrier protein]:malonyl-CoA C-acyltransferase(decarboxylating, oxoacyl- and enoyl-reducing), EC 1.3.1.9
   H+ + NADH + But-2-enoyl-[acyl-carrier protein] => NAD + Butyryl-ACP  (cytosol)
   Genes: BPNJPA_01115 or BPNJPA_01120

2. butyryl-[acyl-carrier protein]:malonyl-[acyl-carrier-protein] C-acyltransferase (decarboxylating), EC 2.3.1.179, 2.3.1.41
   H+ + Butyryl-ACP + Malonyl-acyl-carrierprotein- => CO2 + 3-Oxohexanoyl-[acp] + ACP  (cytosol)
   Genes: BPNJPA_01105 or BPNJPA_01115 or BPNJPA_01130

3. Tetradecanoyl-[acyl-carrier protein]:malonyl-CoA C-acyltransferase(decarboxylating, oxoacyl- and enoyl-reducing), EC 1.3.1.9
   H+ + NADH + (2E)-Tetradecenoyl-[acp] => NAD + Myristoyl-ACP  (cytosol)
   Genes: BPNJPA_01115 or BPNJPA_01120

4. Tetradecanoyl-[acyl-carrier protein]:malonyl-[acyl-carrier-protein] C-acyltransferase (decarboxylating), EC 2.3.1.179, 2.3.1.41
   H+ + Myristoyl-ACP + Malonyl-acyl-carrierprotein- => CO2 + 3-oxohexadecanoyl-acp + ACP  (cytosol)
   Genes: BPNJPA_01105 or BPNJPA_01115 or BPNJPA_01130

5. Dodecanoyl-[acyl-carrier protein]:malonyl-CoA C-acyltransferase(decarboxylating, oxoacyl- and enoyl-reducing), EC 1.3.1.9
   H+ + NADH + (2E)-Dodecenoyl-[acp] => NAD + Dodecanoyl-ACP  (cytosol)
   Genes: BPNJPA_01115 or BPNJPA_01120

6. dodecanoyl-[acyl-carrier-protein]:malonyl-[acyl-carrier-protein] C-acyltransferase (decarboxylating), EC 2.3.1.179, 2.3.1.41
   H+ + Dodecanoyl-ACP + Malonyl-acyl-carrierprotein- => CO2 + 3-oxotetradecanoyl-acp + ACP  (cytosol)
   Genes: BPNJPA_01105 or BPNJPA_01115 or BPNJPA_01130

7. Octanoyl-[acyl-carrier protein]:malonyl-CoA C-acyltransferase(decarboxylating, oxoacyl- and enoyl-reducing), EC 1.3.1.9
   H+ + NADH + (2E)-Octenoyl-[acp] => NAD + Octanoyl-ACP  (cytosol)
   Genes: BPNJPA_01115 or BPNJPA_01120

8. Octanoyl-[acyl-carrier protein]:malonyl-[acyl-carrier-protein] C-acyltransferase (decarboxylating), EC 2.3.1.179, 2.3.1.41
   H+ + Octanoyl-ACP + Malonyl-acyl-carrierprotein- => CO2 + 3-oxodecanoyl-acp + ACP  (cytosol)
   Genes: BPNJPA_01105 or BPNJPA_01115 or BPNJPA_01130

9. Hexanoyl-[acyl-carrier protein]:malonyl-CoA C-acyltransferase(decarboxylating, oxoacyl- and enoyl-reducing), EC 1.3.1.9
   H+ + NADH + (2E)-Hexenoyl-[acp] => NAD + Hexanoyl-ACP  (cytosol)
   Genes: BPNJPA_01115 or BPNJPA_01120

10. hexanoyl-[acyl-carrier protein]:malonyl-[acyl-carrier-protein] C-acyltransferase (decarboxylating), EC 2.3.1.179, 2.3.1.41
   H+ + Hexanoyl-ACP + Malonyl-acyl-carrierprotein- => CO2 + 3-oxooctanoyl-acp + ACP  (cytosol)
   Genes: BPNJPA_01105 or BPNJPA_01115 or BPNJPA_01130

11. Decanoyl-[acyl-carrier protein]:malonyl-CoA C-acyltransferase(decarboxylating, oxoacyl- and enoyl-reducing), EC 1.3.1.9
   H+ + NADH + (2E)-Decenoyl-[acp] => NAD + Decanoyl-ACP  (cytosol)
   Genes: BPNJPA_01115 or BPNJPA_01120

12. Decanoyl-[acyl-carrier protein]:malonyl-[acyl-carrier-protein] C-acyltransferase (decarboxylating), EC 2.3.1.179, 2.3.1.41
   H+ + Decanoyl-ACP + Malonyl-acyl-carrierprotein- => CO2 + 3-oxododecanoyl-acp + ACP  (cytosol)
   Genes: BPNJPA_01105 or BPNJPA_01115 or BPNJPA_01130

13. Hexadecanoyl-[acyl-carrier protein]:malonyl-CoA C-acyltransferase(decarboxylating, oxoacyl- and enoyl-reducing), EC 1.3.1.9
   H+ + NADH + (2E)-Hexadecenoyl-[acp] => NAD + hexadecanoyl-acp  (cytosol)
   Genes: BPNJPA_01115 or BPNJPA_01120

14. acyl-[acyl-carrier-protein]:NAD+ oxidoreductase, EC 1.3.1.9
   H+ + NADH + trans-2,3-Dehydroacyl-[acyl-carrier protein] => NAD + Acyl-[acyl-carrier protein]  (cytosol)
   Genes: BPNJPA_01120

15. rxn07579, EC 1.3.1.9
   H+ + NADH + (2E)-Octadecenoyl-[acp] => NAD + Stearoyl-[acyl-carrier protein]  (cytosol)
   Genes: BPNJPA_01120

16. 3-oxoacyl-[acyl-carrier-protein] synthase (n-C12:1), EC 2.3.1.179, 2.3.1.41
   H+ + Malonyl-acyl-carrierprotein- + cis-dec-3-enoyl-[acyl-carrier protein] => CO2 + ACP + 3-oxo-cis-dodec-5-enoyl-[acyl-carrier protein]  (cytosol)
   Genes: BPNJPA_01105

17. enoyl-[acyl-carrier-protein] reductase (NADH) (n-C12:1), EC 1.3.1.9
   H+ + NADH + trans-3-cis-5-dodecenoyl-[acyl-carrier protein] <=> NAD + cis-dodec-5-enoyl-[acyl-carrier protein]  (cytosol)
   Genes: BPNJPA_01120

18. 3-oxoacyl-[acyl-carrier-protein] synthase (n-C14:1), EC 2.3.1.179, 2.3.1.41
   H+ + Malonyl-acyl-carrierprotein- + cis-dodec-5-enoyl-[acyl-carrier protein] => CO2 + ACP + 3-oxo-cis-myristol-7-eoyl-[acyl-carrier protein]  (cytosol)
   Genes: BPNJPA_01105

19. enoyl-[acyl-carrier-protein] reductase (NADH) (n-C14:1), EC 1.3.1.9
   H+ + NADH + trans-3-cis-7-myristoleoyl-[acyl-carrier protein] <=> NAD + Tetradecenoyl-ACP  (cytosol)
   Genes: BPNJPA_01120

20. 3-oxoacyl-[acyl-carrier-protein] synthase (n-C16:1), EC 2.3.1.179, 2.3.1.41
   H+ + Malonyl-acyl-carrierprotein- + Tetradecenoyl-ACP => CO2 + ACP + 3-oxo-cis-palm-9-eoyl-[acyl-carrier protein]  (cytosol)
   Genes: BPNJPA_01105

21. trans hexadecenoyl-[acp] reductase, EC 1.3.1.9
   H+ + NADH + (2E)-Hexadecenoyl-[acp] => NAD + Palmitoyl-ACP  (cytosol)
   Genes: BPNJPA_01120

22. 3-oxoacyl-[acyl-carrier-protein] synthase (n-C18:0), EC 2.3.1.179, 2.3.1.41
   H+ + Malonyl-acyl-carrierprotein- + Palmitoyl-ACP => CO2 + ACP + 3-Oxooctadecanoyl-[acyl-carrier protein]  (cytosol)
   Genes: BPNJPA_01105

23. enoyl-[acyl-carrier-protein] reductase (NADH) (n-C16:1), EC 1.3.1.9
   H+ + NADH + trans-3-cis-9-palmitoleoyl-[acyl-carrier protein] <=> NAD + Hexadecenoyl-ACP  (cytosol)
   Genes: BPNJPA_01120

24. 3-oxoacyl-[acyl-carrier-protein] synthase (n-C18:1), EC 2.3.1.179, 2.3.1.41
   H+ + Malonyl-acyl-carrierprotein- + Hexadecenoyl-ACP => CO2 + ACP + 3-oxo-cis-vacc-11-enoyl-[acyl-carrier protein]  (cytosol)
   Genes: BPNJPA_01105

25. enoyl-[acyl-carrier-protein] reductase (NADH) (n-C18:1), EC 1.3.1.9
   H+ + NADH + trans-3-cis-11-vacceoyl-[acyl-carrier protein] <=> NAD + Octadecenoyl-ACP  (cytosol)
   Genes: BPNJPA_01120

26. b-ketoacyl synthetase (Iso-C14:0), EC 2.3.1.179, 2.3.1.41
   12 H+ + 8 NADPH + 4 Malonyl-acyl-carrierprotein- + Iso-C6:0 ACP => 4 CO2 + 4 H2O + 8 NADP + 4 ACP + Iso-C14:0 ACP  (cytosol)
   Genes: BPNJPA_01105

27. b-ketoacyl synthetase (Iso-C15:0), EC 2.3.1.179, 2.3.1.41
   12 H+ + 8 NADPH + 4 Malonyl-acyl-carrierprotein- + Iso-C7:0 ACP => 4 CO2 + 4 H2O + 8 NADP + 4 ACP + iso-C15:0 ACP  (cytosol)
   Genes: BPNJPA_01105

28. b-ketoacyl synthetase (C15:0), EC 2.3.1.179, 2.3.1.41
   15 H+ + 10 NADPH + 5 Malonyl-acyl-carrierprotein- + Fatty Acid (n-C5:0 ACP) => 5 CO2 + 5 H2O + 10 NADP + 5 ACP + pentadecanoyl-ACP (n-C15:0ACP)  (cytosol)
   Genes: BPNJPA_01105

29. b-ketoacyl synthetase (Iso-C16:0), EC 2.3.1.179, 2.3.1.41
   15 H+ + 10 NADPH + 5 Malonyl-acyl-carrierprotein- + Iso-C6:0 ACP => 5 CO2 + 5 H2O + 10 NADP + 5 ACP + Iso-C16:0 ACP  (cytosol)
   Genes: BPNJPA_01105

30. b-ketoacyl synthetase (C17:0), EC 2.3.1.179, 2.3.1.41
   18 H+ + 12 NADPH + 6 Malonyl-acyl-carrierprotein- + Fatty Acid (n-C5:0 ACP) => 6 CO2 + 6 H2O + 12 NADP + 6 ACP + heptadecanoyl-ACP (n-C17:0ACP)  (cytosol)
   Genes: BPNJPA_01105

31. MALONYL-ACPDECARBOX-RXN, EC 2.3.1.179, 2.3.1.41
   H+ + Malonyl-acyl-carrierprotein- => CO2 + Acetyl-ACP  (cytosol)
   Genes: BPNJPA_01105

32. Acyl-[acyl-carrier-protein]:malonyl-[acyl-carrier-protein] C-acyltransferase (decarboxylating), EC 2.3.1.179, 2.3.1.41
   H+ + Malonyl-acyl-carrierprotein- + Acetyl-ACP => CO2 + Acetoacetyl-ACP + ACP  (cytosol)
   Genes: BPNJPA_01105 or BPNJPA_01115 or BPNJPA_01130